Citrate cycle (TCA cycle) in Chlamydia psittaci
Subsystem of 83554.74 (emmamglass/Bacterial_Pathogens_GENRE_Database), a genome-scale metabolic model of Chlamydia psittaci. It holds 7 reactions and 10 genes.
The model file names no subsystems; reactions are grouped by the subsystem or pathway that their identifiers have in BiGG, VMH, KEGG or MetaCyc, so a group may be only a fragment of its pathway.
Gene identifiers with a prefix, such as chp:CPSIT_1027, appear to be sequence matches in KEGG and can belong to other species.

- Succinate + Q <-> Fumarate + QH2 in the cytosol. Complex_II (EC 1.3.5.1), encoded by chp:CPSIT_1027 or chp:CPSIT_1028 or chp:CPSIT_1026.
- L-Malate <-> H2O + Fumarate in the cytosol. Fumarate Hydratase (EC 4.2.1.2), encoded by chp:CPSIT_0794.
- ATP + CoA + Succinate <-> ADP + Phosphate + Succinyl-CoA in the cytosol. Succinate Thiokinase (EC 6.2.1.5), encoded by chp:CPSIT_0833 or chp:CPSIT_0832.
- Dihydrolipoamide-E + Succinyl-CoA <-> S-Succinyldihydrolipoamide-E + CoA in the cytosol. 2-oxoacid dehydrogenase family protein (EC 2.3.1.61), encoded by chp:CPSIT_0244 or chp:CPSIT_0456.
- 3-Carboxy-1-hydroxypropyl-ThPP + Enzyme N6-(lipoyl)lysine <-> TPP + S-Succinyldihydrolipoamide-E in the cytosol. 2-oxoglutarate dehydrogenase E1 component, putative / oxoglutarate decarboxylase, putative / alpha-ketoglutaric dehydrogenase, putative (EC 1.2.4.2), encoded by chp:CPSIT_0455.
- 2-Oxoglutarate + TPP + H+ -> 3-Carboxy-1-hydroxypropyl-ThPP + CO2 in the cytosol. 2-Oxoglutarate Dehydrogenase E1 Component, Putative / Oxoglutarate Decarboxylase, Putative / Alpha-Ketoglutaric Dehydrogenase, Putative (EC 1.2.4.2), encoded by chp:CPSIT_0455.
- NAD + L-Malate <-> NADH + Oxaloacetate + H+ in the cytosol. Malate Dehydrogenase (Nad) (EC 1.1.1.299, 1.1.1.37), encoded by chp:CPSIT_0779.